Glycine, serine and threonine metabolism in an organism or community that the file does not name
Subsystem of NP_bin_53_pep (JianfengLiu1/Biohydrogen_GEMs_iMeta), a genome-scale metabolic model of an organism or community that the file does not name. It holds 3 reactions and 6 genes.
The model file names no subsystems; reactions are grouped by the subsystem or pathway that their identifiers have in BiGG, VMH, KEGG or MetaCyc, so a group may be only a fragment of its pathway.

1. Glycine-cleavage complex, EC 1.4.4.2
   Glycine + H+ + Lipoylprotein S2X => S Aminomethyldihydrolipoylprotein CH6NS2X + CO2  (cytosol)
   Genes: NP_bin_53_GM000005 or NP_bin_53_GM001325

2. 2-Oxobutanoate dehydrogenase, cytosolic
   2-Oxobutanoate + Coenzyme A + Nicotinamide adenine dinucleotide => CO2 + Nicotinamide adenine dinucleotide - reduced + Propanoyl-CoA  (cytosol)
   Genes: NP_bin_53_GM000408 and NP_bin_53_GM000409

3. Serine racemase, EC 5.1.1.10, 5.1.1.18
   L-Serine <=> D-Serine  (cytosol)
   Genes: NP_bin_53_GM001256 or NP_bin_53_GM001495